A KEGG organism pathway
Organism: Vibrio parahaemolyticus O1:K33 CDC_K4557 (Prokaryotes > Bacteria > other Gammaproteobacteria > Vibrio)
The steps and any description are KEGG's general ones. This genome's genes are matched to them by orthology.

Reaction sequence 1:
Step 1: L-Glutamate => N-Acetyl-L-glutamate. Acetyl-CoA + L-Glutamate <=> CoA + N-Acetyl-L-glutamate (R00259, EC 2.3.1.1). Catalysed by argininosuccinate lyase / amino-acid N-acetyltransferase: M636_23685; amino-acid N-acetyltransferase: M636_10075.
Step 2: N-Acetyl-L-glutamate => N-Acetyl-L-glutamate 5-phosphate. ATP + N-Acetyl-L-glutamate <=> ADP + N-Acetyl-L-glutamate 5-phosphate (R02649, EC 2.7.2.8). Catalysed by acetylglutamate kinase: M636_23675.
Step 3: N-Acetyl-L-glutamate 5-phosphate => N-Acetyl-L-glutamate 5-semialdehyde. N-Acetyl-L-glutamate 5-semialdehyde + Orthophosphate + NADP+ <=> N-Acetyl-L-glutamate 5-phosphate + NADPH + H+ (R03443, EC 1.2.1.38). Catalysed by N-acetyl-gamma-glutamyl-phosphate reductase: M636_23670.
Step 4: N-Acetyl-L-glutamate 5-semialdehyde => N-Acetylornithine. N-Acetylornithine + 2-Oxoglutarate <=> N-Acetyl-L-glutamate 5-semialdehyde + L-Glutamate (R02283, EC 2.6.1.11). Catalysed by acetylornithine/N-succinyldiaminopimelate aminotransferase: argD (M636_23490).
Step 5: N-Acetylornithine => L-Ornithine. N-Acetylornithine + H2O <=> Acetate + L-Ornithine (R00669, EC 3.5.1.16). Catalysed by acetylornithine deacetylase: M636_23665.

Reaction sequence 2:
Step 1: Carbamoyl phosphate + L-Ornithine => L-Citrulline. Carbamoyl phosphate + L-Ornithine <=> Orthophosphate + L-Citrulline (R01398, EC 2.1.3.3). Catalysed by ornithine carbamoyltransferase: M636_08540.
Step 2: L-Citrulline + L-Aspartate => N-(L-Arginino)succinate. ATP + L-Citrulline + L-Aspartate <=> AMP + Diphosphate + N-(L-Arginino)succinate (R01954, EC 6.3.4.5). Catalysed by argininosuccinate synthase: M636_23680.
Step 3: N-(L-Arginino)succinate => L-Arginine + Fumarate. N-(L-Arginino)succinate <=> Fumarate + L-Arginine (R01086, EC 4.3.2.1). Catalysed by argininosuccinate lyase / amino-acid N-acetyltransferase: M636_23685.

Reaction sequence 3 (genes listed for only part of it):
Step 1: Ammonia => L-Glutamine. ATP + L-Glutamate + Ammonia <=> ADP + Orthophosphate + L-Glutamine (R00253, EC 6.3.1.2). Catalysed by glutamine synthetase: glnA (M636_21190).
Step 2: L-Glutamine => Carbamoyl phosphate. 2 ATP + L-Glutamine + HCO3- + H2O <=> 2 ADP + Orthophosphate + L-Glutamate + Carbamoyl phosphate (R00575, EC 6.3.5.5). Catalysed by carbamoyl-phosphate synthase large subunit: carB (M636_19465); carbamoyl-phosphate synthase small subunit: M636_19470.
Step 3: Carbamoyl phosphate => L-Citrulline. Reaction R01398 (M636_08540), as in step 1 of reaction sequence 2.
Step 4: L-Citrulline => N-(L-Arginino)succinate. Reaction R01954 (M636_23680), as in step 2 of reaction sequence 2.
Step 5: N-(L-Arginino)succinate => L-Arginine. Reaction R01086 (M636_23685), as in step 3 of reaction sequence 2.
Step 6: L-Arginine => CO2 + Ammonia. Reaction R13308. No gene is listed for this step.

Further reactions:
  N-Acetyl-L-citrulline => L-Citrulline. N-Acetyl-L-citrulline + H2O <=> Acetate + L-Citrulline (R09107, EC 3.5.1.16). Catalysed by acetylornithine deacetylase: M636_23665.
  L-Glutamate <=> Ammonia. L-Glutamate + NAD+ + H2O <=> 2-Oxoglutarate + Ammonia + NADH + H+ (R00243, EC 1.4.1.2). Catalysed by glutamate dehydrogenase: M636_14045.
  L-Arginine <=> L-Citrulline. L-Arginine + H2O <=> L-Citrulline + Ammonia (R00552, EC 3.5.3.6). Catalysed by arginine deiminase: M636_08545.
  L-Glutamine => Ammonia. L-Glutamine + H2O <=> L-Glutamate + Ammonia (R00256, EC 3.5.1.2, 6.3.5.5). Catalysed by glutaminase: M636_08810; carbamoyl-phosphate synthase large subunit: carB; carbamoyl-phosphate synthase small subunit: M636_19470.
  2-Oxoglutarate => L-Glutamate. L-Alanine + 2-Oxoglutarate <=> Pyruvate + L-Glutamate (R00258, EC 2.6.1.2). Catalysed by alanine-synthesizing transaminase: M636_17040.
  2-Oxoglutarate => L-Glutamate. L-Aspartate + 2-Oxoglutarate <=> Oxaloacetate + L-Glutamate (R00355, EC 2.6.1.1). Catalysed by aspartate aminotransferase: M636_04100.

Compounds on the reference map, across all species:
CO2; Ammonia; L-Glutamate; 2-Oxoglutarate; L-Aspartate; L-Arginine; L-Glutamine; L-Ornithine; Urea; Fumarate; Carbamoyl phosphate; L-Citrulline; N-Acetylornithine; N-Acetyl-L-glutamate; Urea-1-carboxylate; N-Acetyl-L-glutamate 5-semialdehyde; N-(L-Arginino)succinate; N-Acetyl-L-glutamate 5-phosphate; N-Acetyl-L-citrulline; LysW-L-glutamate; LysW-L-glutamyl 5-phosphate; LysW-L-glutamate 5-semialdehyde; LysW-L-ornithine

The pathway described above: Arginine biosynthesis - Vibrio parahaemolyticus O1:K33 CDC_K4557
KEGG pathway vpk00220
Class: Metabolism > Amino acid metabolism

Modules complete in this genome:
  Ornithine biosynthesis, glutamate => ornithine (M00028)
  Arginine biosynthesis, ornithine => arginine (M00844)

Related pathways:
  Citrate cycle (TCA cycle); Pyrimidine metabolism; Alanine, aspartate and glutamate metabolism; Arginine and proline metabolism; D-Amino acid metabolism; Nitrogen metabolism
